sucrose degradation II (sucrose synthase) in Streptococcus mutans UA159
Subsystem of Generated by homology with MetaCyc database (JunGeng/Microbiota-D3), a genome-scale metabolic model of Streptococcus mutans UA159. It holds 4 reactions and 4 genes.

reaction | equation | compartment | EC | gene rule | PMID
GLUC1PURIDYLTRANS-RXN: UTP-glucose-1-phosphate uridylyltransferase;UTP--glucose-1-phosphate uridylyltransferase;UDP-glucose pyrophosphorylase;UTPmdashglucose-1-phosphate uridylyltransferase;UTP:glucose-1-phosphate uridylyltransferase;UDP-galactose/glucose pyrophosphorylase;UDP-D-glucose pyrophosphorylase | alpha-D-glucopyranose 1-phosphate + H+ + UTP <-> UDP-alpha-D-glucose + diphosphate | system | 2.7.7.64, 2.7.7.9 | NP_720776.1 | 16829585
FRUCTOKINASE-RXN: fructokinase;ATP:D-fructose 6-phosphotransferase;manno(fructo)kinase | ATP + beta-D-fructofuranose -> ADP + beta-D-fructofuranose 6-phosphate + H+ | system | 2.7.1.4 | NP_722157.1 | -
PGLUCISOM-RXN: phosphohexose isomerase;phosphoglucose isomerase;glucose-6-phosphate isomerase;Glucose-6-phosphate isomerase;glucose 6-phosphate isomerase | D-glucose-6-phosphate <-> beta-D-fructofuranose 6-phosphate | system | 5.3.1.9 | NP_720764.1 | -
PHOSPHOGLUCMUT-RXN: phosphoglucomutase;alpha-phosphoglucomutase | alpha-D-glucopyranose 1-phosphate <-> D-glucose-6-phosphate | system | 5.4.2.2 | NP_721469.1 | -

Genes: NP_720776.1, NP_722157.1, NP_721469.1, NP_720764.1